# Pentose and glucuronate interconversions - Hymenobacter sp. DG25B
KEGG pathway hyd00040
Organism: Hymenobacter sp. DG25B (Prokaryotes > Bacteria > Bacteroidota > Hymenobacter)
Projected from a reference pathway through KEGG orthologs, so not all of it need apply to this organism.
Class: Metabolism > Carbohydrate metabolism

Reactions:
* UDP-glucose <=> UDP-glucuronate. UDP-glucose + H2O + 2 NAD+ <=> UDP-glucuronate + 2 NADH + 2 H+ (R00286, EC 1.1.1.22). Catalysed by UDPglucose 6-dehydrogenase: PK28_05755.
* D-Ribulose 5-phosphate <=> D-Xylulose 5-phosphate (R01529, EC 5.1.3.1). Catalysed by ribulose-phosphate 3-epimerase: PK28_10090.
* L-Arabinose <=> L-Ribulose (R01761, EC 5.3.1.4). Catalysed by L-arabinose isomerase: PK28_16755.
* L-Ribulose 5-phosphate <=> D-Xylulose 5-phosphate (R05850, EC 5.1.3.4). Catalysed by L-ribulose-5-phosphate 4-epimerase: araD (PK28_16760).
